One subsystem of AGORA2 Blautia torques ERR1022325, a genome-scale metabolic model of Blautia torques ERR1022325, version 2.01: 10 reactions and 7 genes.

1. acyl-carrier protein synthase, EC 2.7.8.7
   apoprotein + CoA -> acyl carrier protein + H+ + adenosine 3,5-bismonophosphate(4-)  (cytosol)

2. 3-methyl-2-oxobutanoate hydroxymethyltransferase, EC 2.1.2.11
   3-methyl-2-oxobutanoate + H2O + 5,10-Methylenetetrahydrofolate -> 2-Dehydropantoate + 5,6,7,8-Tetrahydrofolate  (cytosol)

3. 2 dehydropantoate 2 reductase, EC 1.1.1.169
   2-Dehydropantoate + H+ + NADPH <-> NADP+ + (R)-Pantoate  (cytosol)
   Genes: ERR1022325.contigs.RAST.CDS.1178 or ERR1022325.contigs.RAST.CDS.2433

4. pantothenate synthase, EC 6.3.2.1
   beta-alanine + ATP + (R)-Pantoate -> AMP + H+ + (R)-Pantothenate + Diphosphate  (cytosol)
   Genes: ERR1022325.contigs.RAST.CDS.2092

5. Pantothenate Kinase, EC 2.7.1.33
   ATP + (R)-Pantothenate -> D-4-Phosphopantothenate + ADP + H+  (cytosol)
   Genes: ERR1022325.contigs.RAST.CDS.712

6. Phosphopantothenate-Cysteine Ligase, EC 6.3.2.-, 6.3.2.5
   D-4-Phosphopantothenate + ATP + L-cysteine -> N-((R)-4-Phosphopantothenoyl)-L-cysteine + AMP + H+ + Diphosphate  (cytosol)
   Genes: ERR1022325.contigs.RAST.CDS.713

7. Phosphopantothenoylcysteine Decarboxylase, EC 4.1.1.36
   N-((R)-4-Phosphopantothenoyl)-L-cysteine + H+ -> CO2 + Pantetheine 4-phosphate  (cytosol)
   Genes: ERR1022325.contigs.RAST.CDS.713 and ERR1022325.contigs.RAST.CDS.713

8. Phosphopantetheine Adenylyltransferase (Ec 2.7.7.3)
   ATP + H+ + Pantetheine 4-phosphate -> Dephospho-CoA + Diphosphate  (cytosol)
   Genes: ERR1022325.contigs.RAST.CDS.2253

9. Dephospho Coenzyme A Kinase, EC 2.7.1.24
   ATP + Dephospho-CoA -> ADP + CoA + H+  (cytosol)
   Genes: ERR1022325.contigs.RAST.CDS.1336

10. (R)-4-Phosphopantothenate:L-Cysteine Ligase Ec:6.3.2.5
   D-4-Phosphopantothenate + CTP + L-cysteine -> N-((R)-4-Phosphopantothenoyl)-L-cysteine + CMP + H+ + Diphosphate  (cytosol)
   Genes: ERR1022325.contigs.RAST.CDS.713

Subsystem: CoA synthesis